One subsystem of Path2Models BMID000000141371, a genome-scale metabolic model of Nitrosococcus watsoni (strain C-113): 21 reactions and 16 genes.
The model assigns no subsystems; reactions are grouped by the KEGG pathway of their KEGG reaction, so a group may be only a fragment of its pathway. Arrows are two-way because the pipeline did not curate directions.

1. S-adenosyl-L-methionine:3-(all-trans-octaprenyl)benzene-1,2-diol 2-O-methyltransferase, EC 2.1.1.222, 2.1.1.64
   H(+) + 2-methoxy-6-(all-trans-octaprenyl)phenol + S-adenosyl-L-homocysteine <-> S-adenosyl-L-methionine + 3-(all-trans-octaprenyl)benzene-1,2-diol  (intracellular)
   Genes: Nwat_2129 or MetaCyc_GHXU_2171_MONOMER

2. R04987, EC 1.14.13.-
   3-(all-trans-octaprenyl)benzene-1,2-diol + H2O + NADP(+) <-> H(+) + 2-octaprenylphenol + dioxygen + NADPH  (intracellular)
   Genes: Nwat_2191 or MetaCyc_GHXU_2238_MONOMER

3. 3-octaprenyl-4-hydroxybenzoate carboxy-lyase, EC 4.1.1.-
   H(+) + 4-hydroxy-3-octaprenylbenzoate <-> CO(2) + 2-octaprenylphenol  (intracellular)
   Genes: Nwat_2192 or Nwat_2908 or MetaCyc_GHXU_2239_MONOMER or MetaCyc_GHXU_2957_MONOMER

4. 4-hydroxy-3-polyprenylbenzoate carboxy-lyase, EC 4.1.1.-
   H(+) + 4-Hydroxy-3-polyprenylbenzoate <-> CO(2) + 2-Polyprenylphenol  (intracellular)
   Genes: Nwat_2192 or Nwat_2908

5. 2-polyprenylphenol,NADPH:oxygen oxidoreductase (6-hydroxylating)
   H2O + NADP(+) + 2-Polyprenyl-6-hydroxyphenol <-> H(+) + dioxygen + 2-Polyprenylphenol + NADPH  (intracellular)
   Genes: Nwat_2191

6. R08775, EC 1.14.13.-
   H2O + NADP(+) + 2-Polyprenyl-3-methyl-5-hydroxy-6-methoxy-1,4-benzoquinone <-> H(+) + dioxygen + NADPH + 2-Polyprenyl-3-methyl-6-methoxy-1,4-benzoquinone  (intracellular)
   Genes: Nwat_0806

7. R08774, EC 2.1.1.201
   S-adenosyl-L-homocysteine + 2-Polyprenyl-3-methyl-6-methoxy-1,4-benzoquinone <-> S-adenosyl-L-methionine + 2-Polyprenyl-6-methoxy-1,4-benzoquinone  (intracellular)
   Genes: Nwat_0856 or Nwat_2189

8. R08773, EC 1.14.13.-
   H2O + 2-Polyprenyl-6-methoxy-1,4-benzoquinone <-> dioxygen + 2-Polyprenyl-6-methoxyphenol  (intracellular)
   Genes: Nwat_0539

9. S-adenosyl-L-methionine:3-polyprenylcatechol 1-O-methyltransferase, EC 2.1.1.222
   H(+) + S-adenosyl-L-homocysteine + 2-Polyprenyl-6-methoxyphenol <-> S-adenosyl-L-methionine + 2-Polyprenyl-6-hydroxyphenol  (intracellular)
   Genes: Nwat_2129

10. R08781, EC 2.1.1.114, 2.1.1.64
   S-adenosyl-L-homocysteine + Ubiquinone <-> S-adenosyl-L-methionine + 2-Polyprenyl-3-methyl-5-hydroxy-6-methoxy-1,4-benzoquinone  (intracellular)
   Genes: Nwat_2129

11. R05614, EC 2.1.1.64
   H(+) + S-adenosyl-L-homocysteine + Ubiquinone-8 <-> S-adenosyl-L-methionine + 5-hydroxy-6-methoxy-3-methyl-2-octaprenyl-1,4-benzoquinone  (intracellular)
   Genes: Nwat_2129

12. R06859, EC 2.1.1.163
   H(+) + Phylloquinone + S-adenosyl-L-homocysteine <-> S-adenosyl-L-methionine + demethylphylloquinone  (intracellular)
   Genes: Nwat_0856 or Nwat_2189

13. S-adenosyl-L-methione:demethylmenaquinone methyltransferase, EC 2.1.1.163
   H(+) + S-adenosyl-L-homocysteine + Menaquinone <-> S-adenosyl-L-methionine + 2-Demethylmenaquinone  (intracellular)
   Genes: Nwat_0856 or Nwat_2189

14. methyltransferase, EC 2.1.1.163, 2.1.1.201
   H(+) + S-adenosyl-L-homocysteine + 2-Octaprenyl-3-methyl-6-methoxy-1,4-benzoquinone <-> S-adenosyl-L-methionine + 6-methoxy-2-octaprenyl-1,4-benzoquinone  (intracellular)
   Genes: Nwat_0856 or Nwat_2189

15. R04989, EC 1.14.13.-
   2-methoxy-6-(all-trans-octaprenyl)phenol + dioxygen + NADPH <-> 6-methoxy-2-octaprenyl-1,4-benzoquinone + H2O + NADP(+)  (intracellular)
   Genes: Nwat_0539

16. R04984, EC 1.14.13.-
   H(+) + H2O + NADP(+) + 2-Hexaprenyl-3-methyl-5-hydroxy-6-methoxy-1,4-benzoquinone <-> H(+) + dioxygen + NADPH + 2-Hexaprenyl-3-methyl-6-methoxy-1,4-benzoquinone  (intracellular)
   Genes: Nwat_0806

17. L-tyrosine:2-oxoglutarate aminotransferase, EC 2.6.1.1, 2.6.1.5, 2.6.1.57, 2.6.1.9
   2-oxoglutarate + L-tyrosine zwitterion <-> 3-(4-hydroxyphenyl)pyruvate + L-glutamate  (intracellular)
   Genes: Nwat_1881 or Nwat_0175 or Nwat_0311

18. Polyisopentenylpyrolinate:4-hydroxybenzoate nonaprenyltransferase, EC 2.5.1.-, 2.5.1.39
   H(+) + diphosphate(3-) + 4-Hydroxy-3-polyprenylbenzoate <-> 4-hydroxybenzoate + all-trans-Polyprenyl diphosphate  (intracellular)
   Genes: Nwat_1101

19. all-trans-octaprenyl-diphosphate:4-hydroxybenzoate 3-octaprenyltransferase, EC 2.5.1.-, 2.5.1.39
   4-hydroxybenzoate + all-trans-Octaprenyl diphosphate <-> diphosphate(3-) + 4-hydroxy-3-octaprenylbenzoate  (intracellular)
   Genes: Nwat_1101

20. solanesyl-diphosphate:4-hydroxybenzoate nonaprenyltransferase, EC 2.5.1.39
   H(+) + diphosphate(3-) + nonaprenyl-4-hydroxybenzoate <-> 4-hydroxybenzoate + Solanesyl diphosphate  (intracellular)

21. R05616, EC 2.5.1.-, 2.5.1.39
   all-trans-Hexaprenyl diphosphate + 4-hydroxybenzoate <-> diphosphate(3-) + 3-hexaprenyl-4-hydroxybenzoate  (intracellular)

Subsystem: Ubiquinone and other terpenoid-quinone biosynthesis